Cysteine and methionine metabolism in Polaromonas sp. (strain JS666 / ATCC BAA-500)
Subsystem of Path2Models BMID000000141774, a genome-scale metabolic model of Polaromonas sp. (strain JS666 / ATCC BAA-500). It holds 35 reactions and 54 genes.
The model assigns no subsystems; reactions are grouped by the KEGG pathway of their KEGG reaction, so a group may be only a fragment of its pathway. Arrows are two-way because the pipeline did not curate directions.

1. L-serine hydro-lyase (adding homocysteine; L-cystathionine-forming) (MNXR1363_i), EC 4.2.1.22
   H2O + L-cystathionine dizwitterion ⇌ homocysteine zwitterion + L-serine  (intracellular)
   Genes: Bpro_2830 or MetaCyc_GHI4_3551_MONOMER
   KEGG R01290

2. O4-succinyl-L-homoserine:hydrogen sulfide S-(3-amino-3-carboxypropyl)transferase (MNXR32404_i), EC 2.5.1.-, 2.5.1.48, 4.2.99.9
   O-succinyl-L-homoserinate(1-) + hydrogen sulfide ⇌ homocysteine zwitterion + succinate(2-)  (intracellular)
   Genes: Bpro_1608
   KEGG R01288

3. 5-Methyltetrahydrofolate:L-homocysteine S-methyltransferase (MNXR3495_i), EC 2.1.1.13, 2.1.1.14
   L-methionine zwitterion + (6S)-5,6,7,8-tetrahydrofolate ⇌ homocysteine zwitterion + 5-methyltetrahydrofolate(2-)  (intracellular)
   Genes: Bpro_0172 or Bpro_0174 or Bpro_3388 or Bpro_3466 or MetaCyc_GHI4_893_MONOMER or MetaCyc_GHI4_895_MONOMER
   KEGG R00946

4. L-cystathionine L-homocysteine-lyase (deaminating; pyruvate-forming) (MNXR1361_i), EC 4.4.1.8
   H2O + L-cystathionine dizwitterion ⇌ homocysteine zwitterion + NH4(+) + pyruvate  (intracellular)
   Genes: Bpro_2039 or Bpro_2595 or MetaCyc_GHI4_2760_MONOMER or MetaCyc_GHI4_3316_MONOMER
   KEGG R01286

5. 5-Methyltetrahydropteroyltri-L-glutamate:L-homocysteine S-methyltransferase (MNXR7613_i), EC 2.1.1.14
   homocysteine zwitterion + 5-methyltetrahydropteroyltri-L-glutamate(4-) ⇌ tetrahydropteroyltri-L-glutamate(4-) + L-methionine zwitterion  (intracellular)
   Genes: Bpro_3388 or Bpro_3466 or Bpro_0172 or Bpro_0174 or MetaCyc_GHI4_4108_MONOMER or MetaCyc_GHI4_4186_MONOMER
   KEGG R04405

6. R07396 (MNXR32571_i), EC 2.6.1.2, 2.6.1.42, 2.6.1.5, 2.6.1.57, 2.6.1.6, 2.6.1.73
   4-methylthio-2-oxobutanoate + L-glutamate ⇌ 2-oxoglutarate + L-methionine zwitterion  (intracellular)
   Genes: Bpro_2175
   KEGG R07396

7. ATP:L-methionine S-adenosyltransferase (MNXR3487_i), EC 2.5.1.6
   H2O + ATP + L-methionine zwitterion ⇌ diphosphate(3-) + S-adenosyl-L-methionine + phosphate  (intracellular)
   Genes: Bpro_0767 or MetaCyc_GHI4_1488_MONOMER
   KEGG R00177

8. S-Adenosyl-L-methionine:L-homocysteine S-methyltransferase (MNXR2929_i), EC 2.1.1.-, 2.1.1.10
   H(+) + S-adenosyl-L-homocysteine + L-methionine zwitterion ⇌ homocysteine zwitterion + S-adenosyl-L-methionine  (intracellular)
   Genes: Bpro_0172 or Bpro_0174 or Bpro_3388 or Bpro_3466
   KEGG R00650

9. S-adenosyl-L-methionine carboxy-lyase [(5-deoxy-5-adenosyl)(3-aminopropyl)methylsulfonium-forming] (MNXR484_i), EC 4.1.1.50
   H(+) + S-adenosyl-L-methionine ⇌ CO(2) + S-adenosylmethioninaminium  (intracellular)
   KEGG R00178

10. S-adenosylmethioninamine:putrescine 3-aminopropyltransferase (MNXR4892_i), EC 2.5.1.16
   H(+) + spermidine(3+) + 5'-S-methyl-5'-thioadenosine ⇌ putrescine + S-adenosylmethioninaminium  (intracellular)
   Genes: Bpro_0913 or MetaCyc_GHI4_3256_MONOMER
   KEGG R01920

11. S-adenosylmethioninamine:spermidine 3-aminopropyltransferase (MNXR4895_i), EC 2.5.1.16, 2.5.1.22
   H(+) + 5'-S-methyl-5'-thioadenosine + spermine(4+) ⇌ spermidine(3+) + S-adenosylmethioninaminium  (intracellular)
   Genes: Bpro_0913
   KEGG R02869

12. S-Adenosyl-L-homocysteine hydrolase (MNXR578_i), EC 3.3.1.1
   S-adenosyl-L-homocysteine + H2O ⇌ homocysteine zwitterion + adenosine  (intracellular)
   Genes: Bpro_4132 or MetaCyc_GHI4_4850_MONOMER
   KEGG R00192

13. O-acetyl-L-homoserine:hydrogen sulfide S-(3-amino-3-carboxypropyl)transferase (MNXR30666_i), EC 2.5.1.49, 4.2.99.10, 4.2.99.8
   O-acetyl-L-homoserine zwitterion + hydrogen sulfide ⇌ homocysteine zwitterion + acetate  (intracellular)
   Genes: Bpro_1836 or MetaCyc_GHI4_2557_MONOMER
   KEGG R01287

14. O3-acetyl-L-serine:hydrogen-sulfide 2-amino-2-carboxyethyltransferase (MNXR30965_i), EC 2.5.1.47, 2.5.1.49, 2.5.1.65, 4.2.99.8
   acetate + L-cysteine zwitterion ⇌ O-acetyl-L-serine zwitterion + hydrogen sulfide  (intracellular)
   Genes: Bpro_3360 or Bpro_3726 or MetaCyc_GHI4_4080_MONOMER or MetaCyc_GHI4_4445_MONOMER
   KEGG R00897

15. acetyl-CoA:L-serine O-acetyltransferase (MNXR4808_i), EC 2.3.1.30
   CoA + O-acetyl-L-serine zwitterion ⇌ acetyl-CoA(4-) + L-serine  (intracellular)
   Genes: Bpro_3291 or MetaCyc_GHI4_2603_MONOMER or MetaCyc_GHI4_4012_MONOMER
   KEGG R00586

16. Acetyl-CoA:L-homoserine O-acetyltransferase (MNXR3046_i), EC 2.3.1.31
   CoA + O-acetyl-L-homoserine zwitterion ⇌ acetyl-CoA(4-) + L-homoserine zwitterion  (intracellular)
   Genes: Bpro_3324 or Bpro_4889 or MetaCyc_GHI4_4044_MONOMER or MetaCyc_GHI4_5607_MONOMER
   KEGG R01776

17. L-Homoserine:NAD+ oxidoreductase (MNXR3044_i), EC 1.1.1.3
   H(+) + NADH(2-) + L-aspartate 4-semialdehyde ⇌ L-homoserine zwitterion + NAD(+)  (intracellular)
   Genes: Bpro_2190 or Bpro_5333
   KEGG R01773

18. L-homoserine:NADP+ oxidoreductase (MNXR3045_i), EC 1.1.1.3
   H(+) + L-aspartate 4-semialdehyde + NADPH ⇌ L-homoserine zwitterion + NADP(+)  (intracellular)
   Genes: Bpro_2190 or Bpro_5333 or MetaCyc_GHI4_84_MONOMER or MetaCyc_GHI4_2911_MONOMER
   KEGG R01775

19. L-Aspartate-4-semialdehyde:NADP+ oxidoreductase (phosphorylating) (MNXR832_i), EC 1.2.1.11
   H(+) + 4-phosphonato-L-aspartic acid(2-) + NADPH ⇌ L-aspartate 4-semialdehyde + NADP(+) + phosphate  (intracellular)
   Genes: Bpro_3612 or MetaCyc_GHI4_4332_MONOMER
   KEGG R02291

20. L-Serine hydro-lyase (MNXR4815_i), EC 4.3.1.17
   2-aminoacrylic acid + H2O ⇌ L-serine  (intracellular)
   Genes: Bpro_4369
   KEGG R00590

21. O3-Acetyl-L-serine acetate-lyase (adding hydrogen sulfide) (MNXR1354_i), EC 2.5.1.47, 2.5.1.48
   H(+) + S-sulfo-L-cysteine + acetate ⇌ trioxidosulfanidosulfate(1-) + O-acetyl-L-serine zwitterion  (intracellular)
   Genes: Bpro_3726 or MetaCyc_GHI4_4445_MONOMER
   KEGG R03132

22. 3-Mercaptopyruvate:cyanide sulfurtransferase (MNXR5885_i), EC 2.8.1.2
   pyruvate + trioxidosulfanidosulfate(1-) ⇌ 3-mercaptopyruvate + HSO(3)(-)  (intracellular)
   Genes: Bpro_1376 or Bpro_1742 or Bpro_4850
   KEGG R03105

23. O-acetyl-L-homoserine acetate-lyase (L-homocysteine forming) (MNXR14935_i), EC 2.5.1.49
   H(+) + thioredoxin + trioxidosulfanidosulfate(1-) + O-acetyl-L-homoserine zwitterion ⇌ homocysteine zwitterion + thioredoxin disulfide + acetate + HSO(3)(-)  (intracellular)
   Genes: Bpro_1836
   KEGG R02026

24. Trimethylaminoacetate:L-homosysteine S-methyltransferase (MNXR949_i), EC 2.1.1.5
   homocysteine zwitterion + betaine ⇌ N,N-dimethylglycine zwitterion + L-methionine zwitterion  (intracellular)
   Genes: Bpro_0172 or Bpro_0174 or Bpro_3388 or Bpro_3466
   KEGG R02821

25. L-Methionine:oxygen oxidoreductase (deaminating) (MNXR10201_i), EC 1.4.3.2
   H2O + dioxygen + L-methionine zwitterion ⇌ NH4(+) + hydrogen peroxide + 4-methylthio-2-oxobutanoate  (intracellular)
   Genes: Bpro_2175
   KEGG R00648

26. L-cystathionine cysteine-lyase (deaminating; 2-oxobutanoate-forming) (MNXR1358_i), EC 4.4.1.1
   H2O + L-cystathionine dizwitterion ⇌ NH4(+) + 2-oxobutanoate + L-cysteine zwitterion  (intracellular)
   Genes: Bpro_2831 or MetaCyc_GHI4_3552_MONOMER
   KEGG R01001

27. O-Succinyl-L-homoserine succinate-lyase (deaminating; 2-oxobutanoate-forming) (MNXR4845_i), EC 2.5.1.48, 4.2.99.9
   H(+) + H2O + O-succinyl-L-homoserinate(1-) ⇌ 2 H(+) + NH4(+) + 2-oxobutanoate + succinate(2-)  (intracellular)
   Genes: MetaCyc_GHI4_2329_MONOMER
   KEGG R00999

28. L-Cystine L-Cysteine-lyase (deaminating) (MNXR1351_i), EC 4.4.1.1, 4.4.1.8
   H2O + L-cystine zwitterion ⇌ NH4(+) + pyruvate + 3-disulfanyl-L-alanine zwitterion  (intracellular)
   Genes: Bpro_2039 or Bpro_2595 or Bpro_2831
   KEGG R02408

29. D-cysteine sulfide-lyase (deaminating; pyruvate-forming) (MNXR33930_i), EC 4.4.1.15
   H2O + D-cysteine zwitterion ⇌ H(+) + NH4(+) + pyruvate + hydrogen sulfide  (intracellular)
   Genes: Bpro_2169 or MetaCyc_GHI4_2890_MONOMER
   KEGG R01874

30. L-Cysteine hydrogen-sulfide-lyase (deaminating; pyruvate-forming) (MNXR32753_i), EC 4.1.99.1, 4.4.1.1, 4.4.1.8
   H2O + L-cysteine zwitterion ⇌ H(+) + NH4(+) + pyruvate + hydrogen sulfide  (intracellular)
   Genes: Bpro_2039 or Bpro_2595 or Bpro_2831 or MetaCyc_GHI4_3552_MONOMER
   KEGG R00782

31. O-Succinyl-L-homoserine succinate-lyase (adding cysteine) (MNXR4843_i), EC 2.5.1.48, 4.2.99.9
   H(+) + succinate(2-) + L-cystathionine dizwitterion ⇌ L-cysteine zwitterion + O-succinyl-L-homoserinate(1-)  (intracellular)
   Genes: MetaCyc_GHI4_2329_MONOMER
   KEGG R03260

32. S-(5-deoxy-D-ribos-5-yl)-L-homocysteine homocysteine-lyase [(4S)-4,5-dihydroxypentan-2,3-dione-forming] (MNXR4623_i), EC 4.4.1.21
   homocysteine zwitterion + (S)-4,5-dihydroxypentane-2,3-dione ⇌ S-(5-deoxy-D-ribos-5-yl)-L-homocysteine zwitterion  (intracellular)
   KEGG R01291

33. S-Adenosyl-L-homocysteine homocysteinylribohydrolase (MNXR579_i), EC 3.2.2.9
   adenine + S-(5-deoxy-D-ribos-5-yl)-L-homocysteine zwitterion ⇌ S-adenosyl-L-homocysteine + H2O  (intracellular)
   Genes: Bpro_4542 or MetaCyc_GHI4_5260_MONOMER
   KEGG R00194

34. ATP:L-aspartate 4-phosphotransferase (MNXR861_i), EC 2.7.2.4
   ATP + L-aspartate(1-) ⇌ 4-phosphonato-L-aspartic acid(2-) + ADP  (intracellular)
   Genes: Bpro_2860 or MetaCyc_GHI4_3581_MONOMER
   KEGG R00480

35. Methylthioadenosine methylthioribohydrolase (MNXR55735_i), EC 3.2.2.16, 3.2.2.9
   adenine + 5-S-methyl-5-thio-alpha-D-ribofuranose ⇌ 5'-S-methyl-5'-thioadenosine + H2O  (intracellular)
   Genes: Bpro_4542 or MetaCyc_GHI4_5260_MONOMER
   KEGG R01401

Genes: Bpro_2830, MetaCyc_GHI4_3551_MONOMER, Bpro_2831, MetaCyc_GHI4_3552_MONOMER, Bpro_2860, MetaCyc_GHI4_3581_MONOMER, Bpro_3612, MetaCyc_GHI4_4332_MONOMER, Bpro_2190, Bpro_5333, MetaCyc_GHI4_84_MONOMER, MetaCyc_GHI4_2911_MONOMER, Bpro_1608, Bpro_2175, Bpro_4542, MetaCyc_GHI4_5260_MONOMER, Bpro_0913, MetaCyc_GHI4_3256_MONOMER, Bpro_0172, Bpro_0174, Bpro_3388, Bpro_3466, MetaCyc_GHI4_893_MONOMER, MetaCyc_GHI4_895_MONOMER, Bpro_2039, Bpro_2595, MetaCyc_GHI4_2760_MONOMER, MetaCyc_GHI4_3316_MONOMER, MetaCyc_GHI4_4108_MONOMER, MetaCyc_GHI4_4186_MONOMER, Bpro_0767, MetaCyc_GHI4_1488_MONOMER, Bpro_4132, MetaCyc_GHI4_4850_MONOMER, Bpro_3360, Bpro_3726, MetaCyc_GHI4_4080_MONOMER, MetaCyc_GHI4_4445_MONOMER, Bpro_3291, MetaCyc_GHI4_2603_MONOMER, MetaCyc_GHI4_4012_MONOMER, Bpro_4369, Bpro_2169, MetaCyc_GHI4_2890_MONOMER, Bpro_1376, Bpro_1742, Bpro_4850, Bpro_3324, Bpro_4889, MetaCyc_GHI4_4044_MONOMER, MetaCyc_GHI4_5607_MONOMER, Bpro_1836, MetaCyc_GHI4_2557_MONOMER, MetaCyc_GHI4_2329_MONOMER